AGORA2 Escherichia coli 95 0941: Lipopolysaccharide biosynthesis
Organism: Escherichia coli 95 0941
30 reactions and 27 genes.

- D-Arabinose 5-phosphate + Water + Phosphoenolpyruvate ⇌ 3-Deoxy-D-manno-octulosonate 8-phosphate + hydrogenphosphate in the cytosol. 3-deoxy-D-manno-octulosonic-acid 8-phosphate synthease, reversible (EC 2.5.1.55), encoded by EC950941_RS0112500.
- Water + 3-Deoxy-D-manno-octulosonate 8-phosphate → 3-Deoxy-D-manno-2-octulosonate + hydrogenphosphate in the cytosol. 3-deoxy-manno-octulosonate-8-phosphatase (EC 3.1.3.45), encoded by EC950941_RS0122590.
- CTP + 3-Deoxy-D-manno-2-octulosonate → CMP-3-deoxy-D-manno-octulosonate + Diphosphate in the cytosol. 3-deoxy-manno-octulosonate cytidylyltransferase (EC 2.7.7.38), encoded by (EC950941_RS0111135 or WP_000011590.1) or (EC950941_RS0106960 or WP_000922446.1).
- CMP-3-deoxy-D-manno-octulosonate + KDO-lipid IV(A) ⇌ CMP + proton + KDO(2)-lipid IV(A) in the cytosol. 3-deoxy-D-manno-octulosonic acid transferase (EC 2.4.99.13), no gene assigned.
- Dodecanoyl-ACP (n-C12:0ACP) + KDO(2)-lipid IV(A) → acyl carrier protein + KDO(2)-lipid IV(A) with laurate in the cytosol. Endotoxin Synthesis (lauroyl transferase) (EC 2.3.1.-), encoded by EC950941_RS0118310 or EC950941_RS0115745 or EC950941_RS0111800.
- KDO(2)-lipid IV(A) with laurate + Myristoyl-ACP (n-C14:0ACP) → acyl carrier protein + KDO(2)-lipid (A) in the cytosol. Endotoxin Synthesis (myristoyl transferase) (EC 2.3.1.-), encoded by WP_001295501.1.
- ADP-L-glycero-D-manno-heptose + KDO(2)-lipid (A) → ADP + proton + heptosyl-kdo2-lipidA in the cytosol. heptosyltransferase I (LPS core synthesis) (EC 2.4.1.-), encoded by EC950941_RS0101940.
- ADP-L-glycero-D-manno-heptose + heptosyl-kdo2-lipidA → ADP + proton + heptosyl-heptosyl-kdo2-lipidA in the cytosol. heptosyltransferase II (LPS core synthesis) (EC 2.4.1.-), encoded by EC950941_RS0101935.
- ATP + heptosyl-heptosyl-kdo2-lipidA → ADP + proton + phospho-heptosyl-heptosyl-kdo2-lipidA in the cytosol. LPS heptose kinase I (LPS core synthesis) (EC 2.7.1.166), encoded by EC950941_RS0101980.
- ADP-L-glycero-D-manno-heptose + phospho-heptosyl-heptosyl-kdo2-lipidA → ADP + proton + heptosyl-phospho-heptosyl-heptosyl-kdo2-lipidA in the cytosol. heptosyltransferase III (LPS core synthesis) (EC 2.4.1.-), encoded by EC950941_RS0101990.
- ATP + heptosyl-phospho-heptosyl-heptosyl-kdo2-lipidA → ADP + proton + phospho-heptosyl-phospho-heptosyl-heptosyl-kdo2-lipidA in the cytosol. LPS heptose kinase II (LPS core synthesis) (EC 2.7.1.167), encoded by EC950941_RS0101965.
- CMP-3-deoxy-D-manno-octulosonate + phospho-heptosyl-phospho-heptosyl-heptosyl-kdo2-lipidA → CMP + proton + kdo-phospho-heptosyl-phospho-heptosyl-heptosyl-kdo2-lipidA in the cytosol. 3-deoxy-D-manno-octulosonic acid transferase III (LPS core biosynthesis) (EC 2.4.99.12), no gene assigned.
- dTDP-L-rhamnose + kdo-phospho-heptosyl-phospho-heptosyl-heptosyl-kdo2-lipidA → dTDP + proton + inner core oligosaccharide lipid A (E coli) in the cytosol. rhamnosyltransferase I (LPS core biosynthesis) (EC 2.4.1.-), no gene assigned.
- inner core oligosaccharide lipid A (E coli) + UDPglucose → glucosyl-inner core oligosaccharide lipid A + proton + UDP in the cytosol. glucosyltransferase I (LPS core synthesis) (EC 2.4.1.-), encoded by EC950941_RS0101985.
- glucosyl-inner core oligosaccharide lipid A + UDPglucose → galactosyl-glucosyl-inner core oligosaccharide lipid A + proton + UDP in the cytosol. galactosyltransferase I (LPS core synthesis) (EC 2.4.1.-), no gene assigned.
- galactosyl-glucosyl-inner core oligosaccharide lipid A + UDPglucose → glucosyl-galactosyl-glucosyl-inner core oligosaccharide lipid A + proton + UDP in the cytosol. glucosyltransferase II (LPS core synthesis) (EC 2.4.1.-), no gene assigned.
- glucosyl-galactosyl-glucosyl-inner core oligosaccharide lipid A + UDPglucose → glucosyl-glucosyl-galactosyl-glucosyl-inner core oligosaccharide lipid A + proton + UDP in the cytosol. glucosyltransferase III (LPS core synthesis) (EC 2.4.1.-), no gene assigned.
- ADP-L-glycero-D-manno-heptose + glucosyl-glucosyl-galactosyl-glucosyl-inner core oligosaccharide lipid A → ADP + core oligosaccharide lipid A + proton in the cytosol. heptosyltransferase IV (LPS core synthesis) (EC 2.4.1.56), no gene assigned.
- CMP-3-deoxy-D-manno-octulosonate + 2,3,23-Tetrakis(beta-hydroxymyristoyl)-D-glucosaminyl-1,6-beta-D-glucosamine 1,4-bisphosphate → CMP + proton + KDO-lipid IV(A) in the cytosol. 3-deoxy-D-manno-octulosonic acid transferase (EC 2.4.99.12), no gene assigned.
- Sedoheptulose 7-phosphate ⇌ D-Glycero-D-manno-heptose 7-phosphate in the cytosol. sedoheptulose 7-phosphate isomerase (reversible) (EC 5.3.1.-), no gene assigned.
- ATP + D-Glycero-D-manno-heptose 7-phosphate → ADP + D-Glycero-D-manno-heptose 1,7-bisphosphate + proton in the cytosol. D-glycero-D-manno-heptose 7-phosphate kinase (EC 2.7.1.167, 2.7.7.70), no gene assigned.
- D-Glycero-D-manno-heptose 1,7-bisphosphate + Water → D-Glycero-D-manno-heptose 1-phosphate + hydrogenphosphate in the cytosol. D-glycero-D-manno-heptose 1,7-bisphosphate phosphatase (EC 3.1.3.82, 3.1.3.83), encoded by EC950941_RS0107095 or WP_001299673.1.
- ATP + D-Glycero-D-manno-heptose 1-phosphate + proton → ADP-D-glycero-D-manno-heptose + Diphosphate in the cytosol. D-glycero-D-manno-hepose 1-phosphate adenyltransferase (EC 2.7.1.167, 2.7.7.70), no gene assigned.
- ADP-D-glycero-D-manno-heptose → ADP-L-glycero-D-manno-heptose in the cytosol. ADP-D-glycero-D-manno-heptose epimerase (EC 5.1.3.20), encoded by EC950941_RS0101930.
- dTDP-4-dehydro-6-deoxy-L-mannose(2-) + proton + Nicotinamide adenine dinucleotide phosphate - reduced ⇌ dTDP-L-rhamnose + Nicotinamide adenine dinucleotide phosphate in the cytosol. dTDP-4-dehydrorhamnose reductase, reversible (EC 1.1.1.133), no gene assigned.
- Water + UDP-3-O-(3-hydroxytetradecanoyl)-N-acetylglucosamine → Acetate + UDP-3-O-(3-hydroxytetradecanoyl)-D-glucosamine in the cytosol. UDP-3-O-acetylglucosamine deacetylase (EC 3.5.1.108), encoded by WP_000595482.1 or EC950941_RS0106565.
- (R)-3-Hydroxytetradecanoyl-[acyl-carrier protein] + UDP-3-O-(3-hydroxytetradecanoyl)-D-glucosamine → acyl carrier protein + proton + UDP-2,3-bis(3-hydroxytetradecanoyl)glucosamine in the cytosol. UDP-3-O-(3-hydroxymyristoyl)glucosamine acyltransferase (EC 2.3.1.191), encoded by EC950941_RS0106980.
- 2,3-Bis(3-hydroxytetradecanoyl)-beta-D-glucosaminyl 1-phosphate + UDP-2,3-bis(3-hydroxytetradecanoyl)glucosamine → proton + Lipid A Disaccharide + UDP in the cytosol. Lipid A disaccaride synthase (EC 2.4.1.182), encoded by WP_000139667.1 or EC950941_RS0106995.
- ATP + Lipid A Disaccharide → ADP + proton + 2,3,23-Tetrakis(beta-hydroxymyristoyl)-D-glucosaminyl-1,6-beta-D-glucosamine 1,4-bisphosphate in the cytosol. Tetraacyldisaccharide 4kinase (EC 2.7.1.130), encoded by EC950941_RS0111120 or WP_000570508.1.
- Water + UDP-2,3-bis(3-hydroxytetradecanoyl)glucosamine → 2 proton + 2,3-Bis(3-hydroxytetradecanoyl)-beta-D-glucosaminyl 1-phosphate + UMP in the cytosol. UDP-sugar hydrolase (EC 3.6.1.45), encoded by EC950941_RS0108990.

Genes: EC950941_RS0101930, EC950941_RS0118310, EC950941_RS0115745, EC950941_RS0111800, WP_001295501.1, EC950941_RS0101985, EC950941_RS0107095, WP_001299673.1, EC950941_RS0101980, EC950941_RS0101965, EC950941_RS0101940, EC950941_RS0101935, EC950941_RS0101990, EC950941_RS0111135, WP_000011590.1, EC950941_RS0106960, WP_000922446.1, EC950941_RS0122590, EC950941_RS0112500, WP_000139667.1, EC950941_RS0106995, EC950941_RS0111120, WP_000570508.1, EC950941_RS0106980, WP_000595482.1, EC950941_RS0106565, EC950941_RS0108990